Lactobacillus reuteri JCM 1112 (Tjmoutinho/Lactobacillus): Thiamine metabolism
Organism: Limosilactobacillus reuteri subsp. reuteri JCM 1112 = DSM 20016
8 reactions and 8 genes.
The model file names no subsystems; reactions are grouped by the subsystem or pathway that their identifiers have in BiGG, VMH, KEGG or MetaCyc, so a group may be only a fragment of its pathway.

reaction | equation | compartment | EC | gene rule | PMID
ATP:thiamine diphosphotransferase | ATP + Thiamin <=> AMP + TPP + H+ | cytosol | 2.7.6.2 | 557433_._4_._peg_._1213 | -
ATP:thiamin-phosphate phosphotransferase | ATP + H+ + Thiamine phosphate <=> ADP + TPP | cytosol | 2.7.4.16 | 557433_._4_._peg_._929 | -
Thiamin hydrolase | H2O + Thiamin => H+ + Toxopyrimidine + 4-Methyl-5--2-hydroxyethyl-thiazole | cytosol | 3.5.99.2 | 557433_._4_._peg_._1072 | -
ATP:4-amino-5-hydroxymethyl-2-methylpyrimidine 5-phosphotransferase | ATP + Toxopyrimidine <=> ADP + H+ + 4-Amino-5-phosphomethyl-2-methylpyrimidine | cytosol | 2.7.1.49 | 557433_._4_._peg_._1059 or 557433_._4_._peg_._1322 | -
ATP:4-amino-2-methyl-5-phosphomethylpyrimidine phosphotransferase | ATP + H+ + 4-Amino-5-phosphomethyl-2-methylpyrimidine <=> ADP + 4-Amino-2-methyl-5-diphosphomethylpyrimidine | cytosol | 2.7.4.7 | 557433_._4_._peg_._1059 or 557433_._4_._peg_._1322 | -
2-methyl-4-amino-5-hydroxymethylpyrimidine-diphosphate:4-methyl-5-(2-phosphoethyl)-thiazole 2-methyl-4-aminopyridine-5-methenyltransferase | 4-Methyl-5--2-phosphoethyl-thiazole + 4-Amino-2-methyl-5-diphosphomethylpyrimidine <=> PPi + Thiamine phosphate | cytosol | 2.5.1.3 | 557433_._4_._peg_._1060 | -
ATP:4-methyl-5-(2-hydroxyethyl)-thiazole 2-phosphotransferase | ATP + 4-Methyl-5--2-hydroxyethyl-thiazole <=> ADP + H+ + 4-Methyl-5--2-phosphoethyl-thiazole | cytosol | 2.7.1.50 | 557433_._4_._peg_._1058 | -
1-Deoxy-D-xylulose-5-phosphate pyruvate-lyase (carboxylating) | Pyruvate + H+ + Glyceraldehyde3-phosphate => CO2 + 1-deoxy-D-xylulose5-phosphate | cytosol | 2.2.1.7 | 557433_._4_._peg_._974 | -